model_acidophilus_test (BioSystemsUM/biomeneco): Peptidoglycan biosynthesis
Organism: an organism or community that the file does not name
3 reactions.

1. trans,trans-Farnesyl diphosphate + 8 Isopentenyl diphosphate <=> di-trans,poly-cis-Undecaprenyl diphosphate + 8 Diphosphate (R06447_in), EC 2.5.1.31
   trans,trans-Farnesyl diphosphate + 8 Isopentenyl diphosphate <=> 8 Diphosphate + di-trans,poly-cis-Undecaprenyl diphosphate  (inside)

2. ATP + UDP-N-acetylmuramoyl-L-alanine + D-Glutamate <=> ADP + Orthophosphate + UDP-N-acetylmuramoyl-L-alanyl-D-glutamate (R02783_in), EC 6.3.2.9
   UDP-N-acetylmuramoyl-L-alanine + ATP + D-Glutamate <=> ADP + UDP-N-acetylmuramoyl-L-alanyl-D-glutamate + Orthophosphate  (inside)

3. ATP + 2 D-Alanine <=> ADP + Orthophosphate + D-Alanyl-D-alanine (R01150_in), EC 6.3.2.4
   2 D-Alanine + ATP <=> D-Alanyl-D-alanine + ADP + Orthophosphate  (inside)